model_updatedBiggDatabase (BioSystemsUM/bit-analysis): Transport (part 3 of 4)
Organism: an organism or community that the file does not name
652 reactions and 93 genes.
The model file names no subsystems; reactions are grouped by the subsystem or pathway that their identifiers have in BiGG, VMH, KEGG or MetaCyc, so a group may be only a fragment of its pathway.

- h e H+ [extracellular space] + 3amba e 3 aminobutanoic acid C4H9NO2 [extracellular space] => h c H+ [cytosol] + 3amba c 3 aminobutanoic acid C4H9NO2 [cytosol]. h e+3amba e→h c+3amba c, encoded by WP_011680847 or WP_014608109 or WP_002951311.
- pa161 c 1,2-dihexadec-9-enoyl-sn-glycerol 3-phosphate [cytosol] + atp c ATP C10H12N5O13P3 [cytosol] + h2o c H2O H2O [cytosol] => pi c Phosphate [cytosol] + adp c ADP C10H12N5O10P2 [cytosol] + h c H+ [cytosol] + pa161 p 1,2-dihexadec-9-enoyl-sn-glycerol 3-phosphate [periplasm]. atp c+h2o c+pa161 c→adp c+h c+pi c+pa161 p, encoded by WP_014621430 or WP_014608084 or WP_011225561 or WP_014621923 or WP_014621922 or WP_014621319 or WP_011681019 or WP_002948640.
- glycogen e Glycogen C6H10O5 [extracellular space] => glycogen c Glycogen C6H10O5 [cytosol]. glycogen e→glycogen c, no gene assigned.
- orn L e L Ornithine C5H13N2O2 [extracellular space] => orn__L_e_L Ornithine C5H13N2O2_C5H13N2O2 [outside]. orn L e⇌, no gene assigned. Closed in the default model.
- feroxG p Ferrioxamine-G [periplasm] <=> feroxG c Ferrioxamine-G [cytosol]. feroxG p⇌feroxG c, no gene assigned.
- 4hoxpac e 4 Hydroxyphenylacetic acid C8H8O3 [extracellular space] => 4hoxpac_e_4 Hydroxyphenylacetic acid C8H8O3_C8H8O3 [outside]. 4hoxpac_e⇌, no gene assigned.
- cd2 c Cadmium [cytosol] + atp c ATP C10H12N5O13P3 [cytosol] + h2o c H2O H2O [cytosol] => pi c Phosphate [cytosol] + adp c ADP C10H12N5O10P2 [cytosol] + cd2 p Cadmium [periplasm] + h c H+ [cytosol]. atp c+cd2 c+h2o c→adp c+h c+pi c+cd2 p (EC 3.6.3.3, 3.6.3.46), encoded by WP_014621884.
- maltpt p Maltopentaose [periplasm] + atp c ATP C10H12N5O13P3 [cytosol] + h2o c H2O H2O [cytosol] => pi c Phosphate [cytosol] + adp c ADP C10H12N5O10P2 [cytosol] + h c H+ [cytosol] + maltpt c Maltopentaose [cytosol]. atp c+h2o c+maltpt p→adp c+h c+maltpt c+pi c, no gene assigned.
- taur e Taurine C2H7NO3S [extracellular space] => taur_e_Taurine C2H7NO3S_C2H7NO3S [outside]. taur_e⇌, no gene assigned.
- tmao e Trimethylamine N-oxide [extracellular space] => tmao_e_Trimethylamine N-oxide_C3H9NO [outside]. tmao_e⇌, no gene assigned.
- rnam e N Ribosylnicotinamide C11H15N2O5 [extracellular space] => rnam p N Ribosylnicotinamide C11H15N2O5 [periplasm]. rnam e→rnam p, no gene assigned.
- pg181 c Phosphatidylglycerol (dioctadec-11-enoyl, n-C18:1) [cytosol] + atp c ATP C10H12N5O13P3 [cytosol] + h2o c H2O H2O [cytosol] => pi c Phosphate [cytosol] + adp c ADP C10H12N5O10P2 [cytosol] + h c H+ [cytosol] + pg181 p Phosphatidylglycerol (dioctadec-11-enoyl, n-C18:1) [periplasm]. atp c+h2o c+pg181 c→adp c+h c+pi c+pg181 p, encoded by WP_014621430 or WP_014608084 or WP_011225561 or WP_014621923 or WP_014621922 or WP_014621319 or WP_011681019 or WP_002948640.
- his L p L-Histidine [periplasm] + atp c ATP C10H12N5O13P3 [cytosol] + h2o c H2O H2O [cytosol] => pi c Phosphate [cytosol] + adp c ADP C10H12N5O10P2 [cytosol] + h c H+ [cytosol] + his L c L-Histidine [cytosol]. atp c+h2o c+his L p→adp c+h c+his L c+pi c (EC 3.6.3.21), encoded by WP_002945131 and WP_014621574 and WP_014621826 and WP_014621493 and WP_002949740 and WP_014621494 and WP_014621495 and WP_014621828 and WP_014621829 and WP_011681207 and WP_014608117 and WP_002951673 and WP_014621912 and WP_014621177 and WP_095559509 and WP_014608483 and WP_002950744 and WP_014608653 and WP_002949253 and WP_002949561 and WP_004197293 and WP_014608375 and WP_002891761 and WP_014608374 and WP_002953094 and WP_002950207.
- gly asp L e Gly asp L C6H9N2O5 [extracellular space] + atp c ATP C10H12N5O13P3 [cytosol] + h2o c H2O H2O [cytosol] => pi c Phosphate [cytosol] + adp c ADP C10H12N5O10P2 [cytosol] + h c H+ [cytosol] + gly asp L c Gly asp L C6H9N2O5 [cytosol]. atp c+h2o c+gly asp L e→adp c+h c+pi c+gly asp L c, no gene assigned.
- pe140 c Phosphatidylethanolamine (ditetradecanoyl, n-C14:0) [cytosol] + atp c ATP C10H12N5O13P3 [cytosol] + h2o c H2O H2O [cytosol] => pi c Phosphate [cytosol] + adp c ADP C10H12N5O10P2 [cytosol] + h c H+ [cytosol] + pe140 p Phosphatidylethanolamine (ditetradecanoyl, n-C14:0) [periplasm]. atp c+h2o c+pe140 c→adp c+h c+pi c+pe140 p, encoded by WP_014621430 or WP_014608084 or WP_011225561 or WP_014621923 or WP_014621922 or WP_014621319 or WP_011681019 or WP_002948640.
- drib e Deoxyribose C5H10O4 [extracellular space] + atp c ATP C10H12N5O13P3 [cytosol] + h2o c H2O H2O [cytosol] => pi c Phosphate [cytosol] + adp c ADP C10H12N5O10P2 [cytosol] + h c H+ [cytosol] + drib c Deoxyribose C5H10O4 [cytosol]. atp c+h2o c+drib e→adp c+h c+pi c+drib c, no gene assigned.
- acgam1p e N-Acetyl-D-glucosamine 1-phosphate [extracellular space] => acgam1p_e_N-Acetyl-D-glucosamine 1-phosphate_C8H14NO9P [outside]. acgam1p_e⇌, no gene assigned.
- ala L his L e Ala His C9H14N4O3 [extracellular space] => ala_L_his__L_e_Ala His C9H14N4O3_C9H14N4O3 [outside]. ala L his L e⇌, no gene assigned.
- malt e Maltose C12H22O11 [extracellular space] => malt_e_Maltose C12H22O11_C12H22O11 [outside]. malt_e⇌, no gene assigned.
- gal bD e Beta D-Galactose [extracellular space] => gal_bD_e_Beta D-Galactose_C6H12O6 [outside]. gal bD e⇌, no gene assigned.
- ttdcea e Tetradecenoate (n-C14:1) [extracellular space] => ttdcea_e_Tetradecenoate (n-C14:1)_C14H25O2 [outside]. ttdcea_e⇌, no gene assigned.
- maltttr p Maltotetraose [periplasm] + atp c ATP C10H12N5O13P3 [cytosol] + h2o c H2O H2O [cytosol] => maltttr c Maltotetraose [cytosol] + pi c Phosphate [cytosol] + adp c ADP C10H12N5O10P2 [cytosol] + h c H+ [cytosol]. atp c+h2o c+maltttr p→adp c+h c+maltttr c+pi c, no gene assigned.
- colipap p Core oligosaccharide lipid A diphosphate [periplasm] + atp c ATP C10H12N5O13P3 [cytosol] + h2o c H2O H2O [cytosol] => pi c Phosphate [cytosol] + adp c ADP C10H12N5O10P2 [cytosol] + h c H+ [cytosol] + colipap e Core oligosaccharide lipid A diphosphate [extracellular space]. atp c+h2o c+colipap p→adp c+h c+pi c+colipap e, no gene assigned.
- colipap e Core oligosaccharide lipid A diphosphate [extracellular space] => colipap_e_Core oligosaccharide lipid A diphosphate_C176H303N2O103P5 [outside]. colipap_e⇌, no gene assigned.
- Larab e Alpha L Arabinan C15H24O12 [extracellular space] => Larab_e_Alpha L Arabinan C15H24O12_C15H24O12 [outside]. Larab_e⇌, no gene assigned.
- glyc2p p Glycerol 2-phosphate [periplasm] + atp c ATP C10H12N5O13P3 [cytosol] + h2o c H2O H2O [cytosol] => pi c Phosphate [cytosol] + adp c ADP C10H12N5O10P2 [cytosol] + glyc2p c Glycerol 2-phosphate [cytosol] + h c H+ [cytosol]. atp c+h2o c+glyc2p p→adp c+glyc2p c+h c+pi c, no gene assigned.
- gua e Guanine [extracellular space] + h e H+ [extracellular space] => h c H+ [cytosol] + gua c Guanine [cytosol]. gua e+h e→gua c+h c, encoded by WP_014621163.
- malttr e Maltotriose C18H32O16 [extracellular space] + atp c ATP C10H12N5O13P3 [cytosol] + h2o c H2O H2O [cytosol] => pi c Phosphate [cytosol] + adp c ADP C10H12N5O10P2 [cytosol] + h c H+ [cytosol] + malttr c Maltotriose C18H32O16 [cytosol]. atp c+h2o c+malttr e→adp c+h c+malttr c+pi c, no gene assigned.
- atp c ATP C10H12N5O13P3 [cytosol] + h2o c H2O H2O [cytosol] + spmd p Spermidine [periplasm] => pi c Phosphate [cytosol] + adp c ADP C10H12N5O10P2 [cytosol] + h c H+ [cytosol] + spmd c Spermidine [cytosol]. atp c+h2o c+spmd p→adp c+h c+pi c+spmd c (EC 3.6.3.31), no gene assigned.
- g1p e D-Glucose 1-phosphate [extracellular space] => g1p_e_D-Glucose 1-phosphate_C6H11O9P [outside]. g1p_e⇌, no gene assigned.
- o2s e Superoxide anion [extracellular space] => o2s_e_Superoxide anion_O2 [outside]. o2s_e⇌, no gene assigned.
- ddca e Dodecanoate (n-C12:0) [extracellular space] => ddca_e_Dodecanoate (n-C12:0)_C12H23O2 [outside]. ddca_e⇌, no gene assigned.
- g3pg p Glycerophosphoglycerol [periplasm] + atp c ATP C10H12N5O13P3 [cytosol] + h2o c H2O H2O [cytosol] => pi c Phosphate [cytosol] + adp c ADP C10H12N5O10P2 [cytosol] + h c H+ [cytosol] + g3pg c Glycerophosphoglycerol [cytosol]. atp c+h2o c+g3pg p→adp c+g3pg c+h c+pi c, no gene assigned.
- L alagly e L alanylglycine C5H10N2O3 [extracellular space] + atp c ATP C10H12N5O13P3 [cytosol] + h2o c H2O H2O [cytosol] => pi c Phosphate [cytosol] + adp c ADP C10H12N5O10P2 [cytosol] + h c H+ [cytosol] + L alagly c L alanylglycine C5H10N2O3 [cytosol]. atp c+h2o c+L alagly e→adp c+h c+pi c+L alagly c, no gene assigned.
- glc D p D-Glucose [periplasm] + atp c ATP C10H12N5O13P3 [cytosol] + h2o c H2O H2O [cytosol] => pi c Phosphate [cytosol] + adp c ADP C10H12N5O10P2 [cytosol] + h c H+ [cytosol] + glc D c D-Glucose [cytosol]. atp c+h2o c+glc D p→adp c+glc D c+h c+pi c (EC 3.6.3.17), no gene assigned.
- gly pro L e Gly pro L C7H12N2O3 [extracellular space] => gly_pro__L_e_Gly pro L C7H12N2O3_C7H12N2O3 [outside]. gly pro L e⇌, no gene assigned.
- tcb e Tricarballylate [extracellular space] => tcb p Tricarballylate [periplasm]. tcb e→tcb p, no gene assigned.
- lipidA core e p 2 3 2'3' Tetrakis beta hydroxymyristoyl D glucosaminyl 1 6 beta D glucosamine 1 4' bisphosphate C68H126N2O23P2 [periplasm] => lipidA_core_e_p_2 3 2'3' Tetrakis beta hydroxymyristoyl D glucosaminyl 1 6 beta D glucosamine 1 4' bisphosphate C68H126N2O23P2_C68H126N2O23P2 [outside]. lipidA core e p⇌, no gene assigned.
- amylase e Mature Bacillus subtilis amylase C3040H4569N861O981S11 [extracellular space] => amylase_e_Mature Bacillus subtilis amylase C3040H4569N861O981S11_C3040H4569N861O981S11 [outside]. amylase_e⇌, no gene assigned.
- dcmp e DCMP C9H12N3O7P [extracellular space] => dcmp_e_DCMP C9H12N3O7P_C9H12N3O7P [outside]. dcmp_e⇌, no gene assigned.
- 4abz e 4-Aminobenzoate [extracellular space] => 4abz c 4-Aminobenzoate [cytosol]. 4abz c←4abz e, no gene assigned.
- 12dgr160 p 1,2-Diacyl-sn-glycerol (dihexadecanoyl, n-C16:0) [periplasm] => 12dgr160 c 1,2-Diacyl-sn-glycerol (dihexadecanoyl, n-C16:0) [cytosol]. 12dgr160 p→12dgr160 c, no gene assigned.
- colipa c Core oligosaccharide lipid A [cytosol] + atp c ATP C10H12N5O13P3 [cytosol] + h2o c H2O H2O [cytosol] => pi c Phosphate [cytosol] + adp c ADP C10H12N5O10P2 [cytosol] + h c H+ [cytosol] + colipa p Core oligosaccharide lipid A [periplasm]. atp c+colipa c+h2o c→adp c+h c+pi c+colipa p, encoded by WP_014621430 or WP_014608084 or WP_011225561 or WP_014621923 or WP_014621922 or WP_014621319 or WP_011681019 or WP_002948640.
- colipa p Core oligosaccharide lipid A [periplasm] => colipa e Core oligosaccharide lipid A [extracellular space]. colipa p→colipa e, no gene assigned.
- colipa e Core oligosaccharide lipid A [extracellular space] => colipa_e_Core oligosaccharide lipid A_C176H303N2O100P4 [outside]. colipa_e⇌, no gene assigned.
- colipa p Core oligosaccharide lipid A [periplasm] + atp c ATP C10H12N5O13P3 [cytosol] + h2o c H2O H2O [cytosol] => pi c Phosphate [cytosol] + adp c ADP C10H12N5O10P2 [cytosol] + colipa e Core oligosaccharide lipid A [extracellular space] + h c H+ [cytosol]. atp c+h2o c+colipa p→adp c+h c+pi c+colipa e, no gene assigned.
- pro L e L-Proline [extracellular space] + h e H+ [extracellular space] => h c H+ [cytosol] + pro L c L-Proline [cytosol]. h e+pro L e→h c+pro L c, encoded by WP_011680847 or WP_014608109 or WP_002951311.
- gtp e GTP C10H12N5O14P3 [extracellular space] => gtp_e_GTP C10H12N5O14P3_C10H12N5O14P3 [outside]. gtp_e⇌, no gene assigned.
- enlipa p Phosphoethanolamine KDO(2)-lipid (A) [periplasm] => enlipa e Phosphoethanolamine KDO(2)-lipid (A) [extracellular space]. enlipa p→enlipa e, no gene assigned.
- thymd e Thymidine C10H14N2O5 [extracellular space] => thymd_e_Thymidine C10H14N2O5_C10H14N2O5 [outside]. thymd_e⇌, no gene assigned.
- fe3dhbzs e Ferric 2,3-dihydroxybenzoylserine [extracellular space] => fe3dhbzs_e_Ferric 2,3-dihydroxybenzoylserine_C10H10NO6Fe [outside]. fe3dhbzs_e⇌, no gene assigned.
- 3amp e 3 AMP C10H12N5O7P [extracellular space] => 3amp_e_3 AMP C10H12N5O7P_C10H12N5O7P [outside]. 3amp_e⇌, no gene assigned.
- atp c ATP C10H12N5O13P3 [cytosol] + h2o c H2O H2O [cytosol] + arg L p L-Arginine [periplasm] => pi c Phosphate [cytosol] + adp c ADP C10H12N5O10P2 [cytosol] + h c H+ [cytosol] + arg L c L-Arginine [cytosol]. atp c+h2o c+arg L p→adp c+arg L c+h c+pi c (EC 3.6.3.21), encoded by WP_002945131 and WP_014621574 and WP_014621826 and WP_014621493 and WP_002949740 and WP_014621494 and WP_014621495 and WP_014621828 and WP_014621829 and WP_011681207 and WP_014608117 and WP_002951673 and WP_014621912 and WP_014621177 and WP_095559509 and WP_014608483 and WP_002950744 and WP_014608653 and WP_002949253 and WP_002949561 and WP_004197293 and WP_014608375 and WP_002891761 and WP_014608374 and WP_002953094 and WP_002950207.
- h e H+ [extracellular space] + rmn e L-Rhamnose [extracellular space] => h c H+ [cytosol] + rmn c L-Rhamnose [cytosol]. h e+rmn e→h c+rmn c, no gene assigned.
- 3hoxpac e 3 Hydroxyphenylacetic acid C8H8O3 [extracellular space] => 3hoxpac_e_3 Hydroxyphenylacetic acid C8H8O3_C8H8O3 [outside]. 3hoxpac_e⇌, no gene assigned.
- o2 e O2 O2 [extracellular space] <=> o2 c O2 O2 [cytosol]. o2 e⇌o2 c, no gene assigned.
- hdcea e Hexadecenoate (n-C16:1) [extracellular space] => hdcea_e_Hexadecenoate (n-C16:1)_C16H29O2 [outside]. hdcea_e⇌, no gene assigned.
- glyclt e Glycolate C2H3O3 [extracellular space] => glyclt_e_Glycolate C2H3O3_C2H3O3 [outside]. glyclt_e⇌, no gene assigned.
- imp e IMP C10H11N4O8P [extracellular space] => imp_e_IMP C10H11N4O8P_C10H11N4O8P [outside]. imp_e⇌, no gene assigned.
- ser L p L-Serine [periplasm] + na1 p Sodium [periplasm] => na1 c Sodium [cytosol] + ser L c L-Serine [cytosol]. na1 p+ser L p→na1 c+ser L c, encoded by WP_014621156.
- lcts e Lactose C12H22O11 [extracellular space] => lcts_e_Lactose C12H22O11_C12H22O11 [outside]. lcts_e⇌, no gene assigned.
- ocdca e Octadecanoate (n-C18:0) [extracellular space] => ocdca_e_Octadecanoate (n-C18:0)_C18H35O2 [outside]. ocdca_e⇌, no gene assigned.
- pgp141 c Phosphatidylglycerophosphate (ditetradec-7-enoyl, n-C14:1) [cytosol] + atp c ATP C10H12N5O13P3 [cytosol] + h2o c H2O H2O [cytosol] => pi c Phosphate [cytosol] + adp c ADP C10H12N5O10P2 [cytosol] + h c H+ [cytosol] + pgp141 p Phosphatidylglycerophosphate (ditetradec-7-enoyl, n-C14:1) [periplasm]. atp c+h2o c+pgp141 c→adp c+h c+pi c+pgp141 p, encoded by WP_014621430 or WP_014608084 or WP_011225561 or WP_014621923 or WP_014621922 or WP_014621319 or WP_011681019 or WP_002948640.
- cyst L e L-Cystathionine [extracellular space] + atp c ATP C10H12N5O13P3 [cytosol] + h2o c H2O H2O [cytosol] => pi c Phosphate [cytosol] + adp c ADP C10H12N5O10P2 [cytosol] + h c H+ [cytosol] + cyst L c L-Cystathionine [cytosol]. atp c+h2o c+cyst L e→adp c+cyst L c+h c+pi c, no gene assigned.
- asp L p L-Aspartate [periplasm] + atp c ATP C10H12N5O13P3 [cytosol] + h2o c H2O H2O [cytosol] => pi c Phosphate [cytosol] + adp c ADP C10H12N5O10P2 [cytosol] + h c H+ [cytosol] + asp L c L-Aspartate [cytosol]. atp c+h2o c+asp L p→adp c+asp L c+h c+pi c (EC 3.6.3.21), encoded by WP_011681208 and WP_002945131 and WP_014621574 and WP_014607906 and WP_002947774 and WP_014621493 and WP_002949740 and WP_014621494 and WP_002947776 and WP_011680672 and WP_011681207 and WP_014608117 and WP_014621880 and WP_002951673 and WP_014621881 and WP_014621912 and WP_014621177 and WP_095559509 and WP_002950744 and WP_002949253 and WP_011226301 and WP_002949561 and WP_011681559 and WP_004197293 and WP_014608375 and WP_002891761 and WP_014608374 and WP_002953094 and WP_002950207.
- asn L p L-Asparagine [periplasm] + atp c ATP C10H12N5O13P3 [cytosol] + h2o c H2O H2O [cytosol] => pi c Phosphate [cytosol] + adp c ADP C10H12N5O10P2 [cytosol] + h c H+ [cytosol] + asn L c L-Asparagine [cytosol]. atp c+h2o c+asn L p→adp c+asn L c+h c+pi c, no gene assigned.
- ura e Uracil [extracellular space] + h e H+ [extracellular space] => h c H+ [cytosol] + ura c Uracil [cytosol]. h e+ura e→h c+ura c, encoded by WP_011680858.
- na1 p Sodium [periplasm] + thr L p L-Threonine [periplasm] => thr L c L-Threonine [cytosol] + na1 c Sodium [cytosol]. na1 p+thr L p→na1 c+thr L c, encoded by WP_014621156.
- cgly p Cys Gly C5H10N2O3S [periplasm] + atp c ATP C10H12N5O13P3 [cytosol] + h2o c H2O H2O [cytosol] => pi c Phosphate [cytosol] + adp c ADP C10H12N5O10P2 [cytosol] + h c H+ [cytosol] + cgly c Cys Gly C5H10N2O3S [cytosol]. atp c+h2o c+cgly p→adp c+cgly c+h c+pi c, no gene assigned.
- h e H+ [extracellular space] + cd2 c Cadmium [cytosol] + k e Potassium [extracellular space] => h c H+ [cytosol] + k c Potassium [cytosol] + cd2 e Cadmium [extracellular space]. cd2 c+h e+k e→h c+k c+cd2 e, encoded by WP_011681094.
- feroxGfe p Ferrioxamine-G-fe [periplasm] + atp c ATP C10H12N5O13P3 [cytosol] + h2o c H2O H2O [cytosol] => pi c Phosphate [cytosol] + adp c ADP C10H12N5O10P2 [cytosol] + h c H+ [cytosol] + feroxGfe c Ferrioxamine-G-fe [cytosol]. atp c+h2o c+feroxGfe p→adp c+h c+pi c+feroxGfe c, no gene assigned.
- atp c ATP C10H12N5O13P3 [cytosol] + h2o c H2O H2O [cytosol] + pi p Phosphate [periplasm] => 2 pi c Phosphate [cytosol] + adp c ADP C10H12N5O10P2 [cytosol] + h c H+ [cytosol]. atp c+h2o c+pi p→adp c+h c+2.0pi c (EC 3.6.3.27), no gene assigned.
- h e H+ [extracellular space] + phe L e L-Phenylalanine [extracellular space] => h c H+ [cytosol] + phe L c L-Phenylalanine [cytosol]. h e+phe L e→h c+phe L c, no gene assigned.
- h e H+ [extracellular space] + his L e L-Histidine [extracellular space] => h c H+ [cytosol] + his L c L-Histidine [cytosol]. h e+his L e→h c+his L c, encoded by WP_011680847 or WP_014608109 or WP_002951311.
- prolb e Proline betaine C7H13NO2 [extracellular space] => prolb_e_Proline betaine C7H13NO2_C7H13NO2 [outside]. prolb_e⇌, no gene assigned.
- ocdcea e Octadecenoate (n-C18:1) [extracellular space] => ocdcea_e_Octadecenoate (n-C18:1)_C18H33O2 [outside]. ocdcea_e⇌, no gene assigned. Closed in the default model.
- h e H+ [extracellular space] + mal D e D-Malate [extracellular space] => h c H+ [cytosol] + mal D c D-Malate [cytosol]. h e+mal D e→h c+mal D c, no gene assigned.
- salchs2 p Salmochelin-S2 [periplasm] => salchs2 e Salmochelin-S2 [extracellular space]. salchs2 p→salchs2 e, no gene assigned.
- gly gln L e Gly Gln C7H13N3O4 [extracellular space] => gly_gln__L_e_Gly Gln C7H13N3O4_C7H13N3O4 [outside]. gly gln L e⇌, no gene assigned.
- cu2 c Copper [cytosol] + atp c ATP C10H12N5O13P3 [cytosol] + h2o c H2O H2O [cytosol] => pi c Phosphate [cytosol] + adp c ADP C10H12N5O10P2 [cytosol] + h c H+ [cytosol] + cu2 p Copper [periplasm]. atp c+cu2 c+h2o c→adp c+h c+pi c+cu2 p (EC 3.6.3.4), encoded by WP_014621884.
- tton e Trithionate [extracellular space] => tton p Trithionate [periplasm]. tton e→tton p, no gene assigned.
- 3cmp e 3 CMP C9H12N3O8P [extracellular space] => 3cmp_e_3 CMP C9H12N3O8P_C9H12N3O8P [outside]. 3cmp_e⇌, no gene assigned.
- salchs2fe p Salmochelin-S2-Fe-III [periplasm] + atp c ATP C10H12N5O13P3 [cytosol] + h2o c H2O H2O [cytosol] => pi c Phosphate [cytosol] + adp c ADP C10H12N5O10P2 [cytosol] + h c H+ [cytosol] + salchs2fe c Salmochelin-S2-Fe-III [cytosol]. atp c+h2o c+salchs2fe p→adp c+h c+pi c+salchs2fe c, no gene assigned.
- hxan e Hypoxanthine [extracellular space] + h e H+ [extracellular space] => h c H+ [cytosol] + hxan c Hypoxanthine [cytosol]. h e+hxan e→h c+hxan c, encoded by WP_014621163.
- hxan p Hypoxanthine [periplasm] <=> hxan c Hypoxanthine [cytosol]. hxan p⇌hxan c, no gene assigned.
- cysi L e L Cystine C6H12N2O4S2 [extracellular space] => cysi__L_e_L Cystine C6H12N2O4S2_C6H12N2O4S2 [outside]. cysi L e⇌, no gene assigned.
- fum e Fumarate [extracellular space] + h e H+ [extracellular space] => h c H+ [cytosol] + fum c Fumarate [cytosol]. fum e+h e→fum c+h c, encoded by WP_014621156.
- met D p D-Methionine [periplasm] + atp c ATP C10H12N5O13P3 [cytosol] + h2o c H2O H2O [cytosol] => pi c Phosphate [cytosol] + adp c ADP C10H12N5O10P2 [cytosol] + h c H+ [cytosol] + met D c D-Methionine [cytosol]. atp c+h2o c+met D p→adp c+h c+met D c+pi c, encoded by WP_002949605 and WP_002949604 and WP_002949597 and WP_011226304 and WP_014608646.
- alaala p D-Alanyl-D-alanine [periplasm] + atp c ATP C10H12N5O13P3 [cytosol] + h2o c H2O H2O [cytosol] => pi c Phosphate [cytosol] + adp c ADP C10H12N5O10P2 [cytosol] + h c H+ [cytosol] + alaala c D-Alanyl-D-alanine [cytosol]. atp c+h2o c+alaala p→adp c+alaala c+h c+pi c, no gene assigned.
- 23dhbzs3 p 2-3-dihydroxybenzoylserine trimer [periplasm] => 23dhbzs3 e 2-3-dihydroxybenzoylserine trimer [extracellular space]. 23dhbzs3 p→23dhbzs3 e, no gene assigned.
- 23dhbzs3 e 2-3-dihydroxybenzoylserine trimer [extracellular space] => 23dhbzs3_e_2-3-dihydroxybenzoylserine trimer_C30H29N3O16 [outside]. 23dhbzs3_e⇌, no gene assigned.
- atp c ATP C10H12N5O13P3 [cytosol] + h2o c H2O H2O [cytosol] + pg140 c Phosphatidylglycerol (ditetradecanoyl, n-C14:0) [cytosol] => pi c Phosphate [cytosol] + adp c ADP C10H12N5O10P2 [cytosol] + h c H+ [cytosol] + pg140 p Phosphatidylglycerol (ditetradecanoyl, n-C14:0) [periplasm]. atp c+h2o c+pg140 c→adp c+h c+pi c+pg140 p, encoded by WP_014621430 or WP_014608084 or WP_011225561 or WP_014621923 or WP_014621922 or WP_014621319 or WP_011681019 or WP_002948640.
- pydxn e Pyridoxine [extracellular space] <=> pydxn p Pyridoxine [periplasm]. pydxn e⇌pydxn p, no gene assigned.
- pydxn p Pyridoxine [periplasm] => pydxn c Pyridoxine [cytosol]. pydxn p→pydxn c, no gene assigned.
- pgp161 c Phosphatidylglycerophosphate (dihexadec-9-enoyl, n-C16:1) [cytosol] + atp c ATP C10H12N5O13P3 [cytosol] + h2o c H2O H2O [cytosol] => pi c Phosphate [cytosol] + adp c ADP C10H12N5O10P2 [cytosol] + h c H+ [cytosol] + pgp161 p Phosphatidylglycerophosphate (dihexadec-9-enoyl, n-C16:1) [periplasm]. atp c+h2o c+pgp161 c→adp c+h c+pi c+pgp161 p, encoded by WP_014621430 or WP_014608084 or WP_011225561 or WP_014621923 or WP_014621922 or WP_014621319 or WP_011681019 or WP_002948640.
- feroxE p Ferrioxamine-E [periplasm] <=> feroxE c Ferrioxamine-E [cytosol]. feroxE p⇌feroxE c, no gene assigned.
- metsox S L e L-Methionine Sulfoxide [extracellular space] => metsox_S__L_e_L-Methionine Sulfoxide_C5H11NO3S [outside]. metsox S L e⇌, no gene assigned.
- met L ala L e Met L ala L C8H16N2O3S [extracellular space] => met_L_ala__L_e_Met L ala L C8H16N2O3S_C8H16N2O3S [outside]. met L ala L e⇌, no gene assigned.
- no e Nitric oxide [extracellular space] => no_e_Nitric oxide_NO [outside]. no_e⇌, no gene assigned.
- malt p Maltose C12H22O11 [periplasm] + atp c ATP C10H12N5O13P3 [cytosol] + h2o c H2O H2O [cytosol] => pi c Phosphate [cytosol] + adp c ADP C10H12N5O10P2 [cytosol] + h c H+ [cytosol] + malt c Maltose C12H22O11 [cytosol]. atp c+h2o c+malt p→adp c+h c+malt c+pi c (EC 3.6.3.19), no gene assigned.
- dca e Decanoate (n-C10:0) [extracellular space] => dca_e_Decanoate (n-C10:0)_C10H19O2 [outside]. dca_e⇌, no gene assigned.
- fusa e Fusidic acid [extracellular space] => fusa_e_Fusidic acid_C31H48O5 [outside]. fusa_e⇌, no gene assigned.
- lipa c KDO(2)-lipid (A) [cytosol] + atp c ATP C10H12N5O13P3 [cytosol] + h2o c H2O H2O [cytosol] => pi c Phosphate [cytosol] + adp c ADP C10H12N5O10P2 [cytosol] + h c H+ [cytosol] + lipa p KDO(2)-lipid (A) [periplasm]. atp c+h2o c+lipa c→adp c+h c+pi c+lipa p, encoded by WP_014621430 or WP_014608084 or WP_011225561 or WP_014621923 or WP_014621922 or WP_014621319 or WP_011681019 or WP_002948640.
- lipa p KDO(2)-lipid (A) [periplasm] + atp c ATP C10H12N5O13P3 [cytosol] + h2o c H2O H2O [cytosol] => pi c Phosphate [cytosol] + lipa e KDO(2)-lipid (A) [extracellular space] + adp c ADP C10H12N5O10P2 [cytosol] + h c H+ [cytosol]. atp c+h2o c+lipa p→adp c+h c+pi c+lipa e, no gene assigned.
- lipa e KDO(2)-lipid (A) [extracellular space] => lipa_e_KDO(2)-lipid (A)_C110H196N2O39P2 [outside]. lipa_e⇌, no gene assigned.
- lipa p KDO(2)-lipid (A) [periplasm] => lipa e KDO(2)-lipid (A) [extracellular space]. lipa p→lipa e, no gene assigned.
- lanth e Lanthionine C6H12N2O4S [extracellular space] + atp c ATP C10H12N5O13P3 [cytosol] + h2o c H2O H2O [cytosol] => pi c Phosphate [cytosol] + adp c ADP C10H12N5O10P2 [cytosol] + h c H+ [cytosol] + lanth c Lanthionine C6H12N2O4S [cytosol]. atp c+h2o c+lanth e→adp c+h c+pi c+lanth c, no gene assigned.
- atp c ATP C10H12N5O13P3 [cytosol] + h2o c H2O H2O [cytosol] + leu L p L-Leucine [periplasm] => pi c Phosphate [cytosol] + adp c ADP C10H12N5O10P2 [cytosol] + h c H+ [cytosol] + leu L c L-Leucine [cytosol]. atp c+h2o c+leu L p→adp c+h c+leu L c+pi c, no gene assigned.
- ala L Thr L e Ala L Thr L C7H14N2O4 [extracellular space] + atp c ATP C10H12N5O13P3 [cytosol] + h2o c H2O H2O [cytosol] => pi c Phosphate [cytosol] + adp c ADP C10H12N5O10P2 [cytosol] + h c H+ [cytosol] + ala L Thr L c Ala L Thr L C7H14N2O4 [cytosol]. atp c+h2o c+ala L Thr L e→adp c+h c+pi c+ala L Thr L c, no gene assigned.
- srb L e L Sorbose C6H12O6 [extracellular space] => srb__L_e_L Sorbose C6H12O6_C6H12O6 [outside]. srb L e⇌, no gene assigned.
- ferxa_e_Ferroxamine C25H46FeN6O8 [extracellular space] + atp c ATP C10H12N5O13P3 [cytosol] + h2o c H2O H2O [cytosol] => pi c Phosphate [cytosol] + adp c ADP C10H12N5O10P2 [cytosol] + h c H+ [cytosol] + ferxa_c_Ferroxamine C25H46FeN6O8 [cytosol]. atp c+h2o c+ferxa e→adp c+h c+pi c+ferxa c, no gene assigned.
- 14glucan p 1,4-alpha-D-glucan [periplasm] + atp c ATP C10H12N5O13P3 [cytosol] + h2o c H2O H2O [cytosol] => pi c Phosphate [cytosol] + adp c ADP C10H12N5O10P2 [cytosol] + h c H+ [cytosol] + 14glucan c 1,4-alpha-D-glucan [cytosol]. atp c+h2o c+14glucan p→14glucan c+adp c+h c+pi c, no gene assigned.
- dtmp e DTMP C10H13N2O8P [extracellular space] => dtmp_e_DTMP C10H13N2O8P_C10H13N2O8P [outside]. dtmp_e⇌, no gene assigned.
- nh4 e Ammonium [extracellular space] <=> nh4 c Ammonium [cytosol]. nh4 e⇌nh4 c, encoded by WP_014621245.
- nh4 p Ammonium [periplasm] <=> nh4 c Ammonium [cytosol]. nh4 p⇌nh4 c, encoded by WP_014621245.
- arab D e D Arabinose C5H10O5 [extracellular space] <=> arab D c D Arabinose C5H10O5 [cytosol]. arab D e⇌arab D c, no gene assigned.
- ectoine e Ectoine C6H12N2O2 [extracellular space] => ectoine_e_Ectoine C6H12N2O2_C6H12N2O2 [outside]. ectoine_e⇌, no gene assigned.
- mg2 p Magnesium [periplasm] + atp c ATP C10H12N5O13P3 [cytosol] + h2o c H2O H2O [cytosol] => mg2 c Magnesium [cytosol] + pi c Phosphate [cytosol] + adp c ADP C10H12N5O10P2 [cytosol] + h c H+ [cytosol]. atp c+h2o c+mg2 p→adp c+h c+mg2 c+pi c (EC 3.6.3.2), encoded by WP_014621662 or WP_014621434.
- 12ppd R p (R)-Propane-1,2-diol [periplasm] <=> 12ppd R c (R)-Propane-1,2-diol [cytosol]. 12ppd R p⇌12ppd R c, no gene assigned.
- melib e Melibiose C12H22O11 [extracellular space] => melib_e_Melibiose C12H22O11_C12H22O11 [outside]. melib_e⇌, no gene assigned.
- salchs4fe p Salmochelin-S4-Fe-III [periplasm] + atp c ATP C10H12N5O13P3 [cytosol] + h2o c H2O H2O [cytosol] => pi c Phosphate [cytosol] + adp c ADP C10H12N5O10P2 [cytosol] + h c H+ [cytosol] + salchs4fe c Salmochelin-S4-Fe-III [cytosol]. atp c+h2o c+salchs4fe p→adp c+h c+pi c+salchs4fe c, no gene assigned.
- dms e Dimethyl sulfide [extracellular space] => dms_e_Dimethyl sulfide_C2H6S [outside]. dms_e⇌, no gene assigned.
- pg180 c Phosphatidylglycerol (dioctadecanoyl, n-C18:0) [cytosol] + atp c ATP C10H12N5O13P3 [cytosol] + h2o c H2O H2O [cytosol] => pi c Phosphate [cytosol] + adp c ADP C10H12N5O10P2 [cytosol] + h c H+ [cytosol] + pg180 p Phosphatidylglycerol (dioctadecanoyl, n-C18:0) [periplasm]. atp c+h2o c+pg180 c→adp c+h c+pi c+pg180 p, encoded by WP_014621430 or WP_014608084 or WP_011225561 or WP_014621923 or WP_014621922 or WP_014621319 or WP_011681019 or WP_002948640.
- atp c ATP C10H12N5O13P3 [cytosol] + h2o c H2O H2O [cytosol] + pg160 c Phosphatidylglycerol (dihexadecanoyl, n-C16:0) [cytosol] => pi c Phosphate [cytosol] + adp c ADP C10H12N5O10P2 [cytosol] + h c H+ [cytosol] + pg160 p Phosphatidylglycerol (dihexadecanoyl, n-C16:0) [periplasm]. atp c+h2o c+pg160 c→adp c+h c+pi c+pg160 p, encoded by WP_014621430 or WP_014608084 or WP_011225561 or WP_014621923 or WP_014621922 or WP_014621319 or WP_011681019 or WP_002948640.
- glyb e Glycine betaine [extracellular space] => glyb_e_Glycine betaine_C5H11NO2 [outside]. glyb_e⇌, no gene assigned.
- atp c ATP C10H12N5O13P3 [cytosol] + h2o c H2O H2O [cytosol] + orn p Ornithine [periplasm] => pi c Phosphate [cytosol] + adp c ADP C10H12N5O10P2 [cytosol] + h c H+ [cytosol] + orn c Ornithine [cytosol]. atp c+h2o c+orn p→adp c+h c+orn c+pi c (EC 3.6.3.21), encoded by WP_002945131 and WP_014621574 and WP_014621826 and WP_014621493 and WP_002949740 and WP_014621494 and WP_014621495 and WP_014621828 and WP_014621829 and WP_011681207 and WP_014608117 and WP_002951673 and WP_014621912 and WP_014621177 and WP_095559509 and WP_014608483 and WP_002950744 and WP_014608653 and WP_002949253 and WP_002949561 and WP_004197293 and WP_014608375 and WP_002891761 and WP_014608374 and WP_002953094 and WP_002950207.
- 23cgmp e 2',3'-Cyclic GMP [extracellular space] => 23cgmp_e_2',3'-Cyclic GMP_C10H11N5O7P [outside]. 23cgmp_e⇌, no gene assigned.
- pe161 c Phosphatidylethanolamine (dihexadec-9enoyl, n-C16:1) [cytosol] + atp c ATP C10H12N5O13P3 [cytosol] + h2o c H2O H2O [cytosol] => pi c Phosphate [cytosol] + adp c ADP C10H12N5O10P2 [cytosol] + h c H+ [cytosol] + pe161 p Phosphatidylethanolamine (dihexadec-9enoyl, n-C16:1) [periplasm]. atp c+h2o c+pe161 c→adp c+h c+pi c+pe161 p, encoded by WP_014621430 or WP_014608084 or WP_011225561 or WP_014621923 or WP_014621922 or WP_014621319 or WP_011681019 or WP_002948640.
- pe141 c Phosphatidylethanolamine (ditetradec-7-enoyl, n-C14:1) [cytosol] + atp c ATP C10H12N5O13P3 [cytosol] + h2o c H2O H2O [cytosol] => pi c Phosphate [cytosol] + pe141 p Phosphatidylethanolamine (ditetradec-7-enoyl, n-C14:1) [periplasm] + adp c ADP C10H12N5O10P2 [cytosol] + h c H+ [cytosol]. atp c+h2o c+pe141 c→adp c+h c+pi c+pe141 p, encoded by WP_014621430 or WP_014608084 or WP_011225561 or WP_014621923 or WP_014621922 or WP_014621319 or WP_011681019 or WP_002948640.
- udcpo4 p Undecaprenyl diphosphate galactose-rhamnose-mannose-abequose [periplasm] => udcpo4 e Undecaprenyl diphosphate galactose-rhamnose-mannose-abequose [extracellular space]. udcpo4 p⇌udcpo4 e, no gene assigned. Closed in the default model.
- udcpo4 e Undecaprenyl diphosphate galactose-rhamnose-mannose-abequose [extracellular space] => udcpo4_e_Undecaprenyl diphosphate galactose-rhamnose-mannose-abequose_C79H132O24P2 [outside]. udcpo4_e⇌, no gene assigned.
- galam e D Galactosamine C6H13NO5 [extracellular space] => galam_e_D Galactosamine C6H13NO5_C6H13NO5 [outside]. galam_e⇌, no gene assigned.
- thiog e Thioglycolate C2H3O2S [extracellular space] + atp c ATP C10H12N5O13P3 [cytosol] + h2o c H2O H2O [cytosol] => pi c Phosphate [cytosol] + adp c ADP C10H12N5O10P2 [cytosol] + h c H+ [cytosol] + thiog c Thioglycolate C2H3O2S [cytosol]. atp c+h2o c+thiog e→adp c+h c+pi c+thiog c, no gene assigned.
- galctr D e D Galactarate C6H8O8 [extracellular space] => galctr__D_e_D Galactarate C6H8O8_C6H8O8 [outside]. galctr D e⇌, no gene assigned.
- feroxEfe p Ferrioxamine-E-fe [periplasm] + atp c ATP C10H12N5O13P3 [cytosol] + h2o c H2O H2O [cytosol] => pi c Phosphate [cytosol] + adp c ADP C10H12N5O10P2 [cytosol] + h c H+ [cytosol] + feroxEfe c Ferrioxamine-E-fe [cytosol]. atp c+h2o c+feroxEfe p→adp c+h c+pi c+feroxEfe c, no gene assigned.
- dextrin e Dextrin C12H20O10 [extracellular space] + h e H+ [extracellular space] => dextrin c Dextrin C12H20O10 [cytosol] + h c H+ [cytosol]. h e+dextrin e→h c+dextrin c, no gene assigned.
- Lcyst e L-Cysteate [extracellular space] + atp c ATP C10H12N5O13P3 [cytosol] + h2o c H2O H2O [cytosol] => pi c Phosphate [cytosol] + adp c ADP C10H12N5O10P2 [cytosol] + h c H+ [cytosol] + Lcyst c L-Cysteate [cytosol]. atp c+h2o c+Lcyst e→adp c+h c+pi c+Lcyst c, no gene assigned.
- glyc3p p Glycerol 3-phosphate [periplasm] + atp c ATP C10H12N5O13P3 [cytosol] + h2o c H2O H2O [cytosol] => pi c Phosphate [cytosol] + adp c ADP C10H12N5O10P2 [cytosol] + h c H+ [cytosol] + glyc3p c Glycerol 3-phosphate [cytosol]. atp c+h2o c+glyc3p p→adp c+glyc3p c+h c+pi c (EC 3.6.3.20), no gene assigned.
- ala L glu L e Ala L glu L C8H13N2O5 [extracellular space] + atp c ATP C10H12N5O13P3 [cytosol] + h2o c H2O H2O [cytosol] => pi c Phosphate [cytosol] + adp c ADP C10H12N5O10P2 [cytosol] + h c H+ [cytosol] + ala L glu L c Ala L glu L C8H13N2O5 [cytosol]. atp c+h2o c+ala L glu L e→adp c+h c+pi c+ala L glu L c, no gene assigned.
- dump e DUMP C9H11N2O8P [extracellular space] => dump_e_DUMP C9H11N2O8P_C9H11N2O8P [outside]. dump_e⇌, no gene assigned.
- urea e Urea CH4N2O [extracellular space] => urea_e_Urea CH4N2O_CH4N2O [outside]. urea_e⇌, no gene assigned. Closed in the default model.
- peng e Penicillin G C16H18N2O4S [extracellular space] => peng_e_Penicillin G C16H18N2O4S_C16H18N2O4S [outside]. peng_e⇌, no gene assigned.
- taur p Taurine C2H7NO3S [periplasm] + atp c ATP C10H12N5O13P3 [cytosol] + h2o c H2O H2O [cytosol] => pi c Phosphate [cytosol] + adp c ADP C10H12N5O10P2 [cytosol] + h c H+ [cytosol] + taur c Taurine C2H7NO3S [cytosol]. atp c+h2o c+taur p→adp c+h c+pi c+taur c (EC 3.6.3.36), no gene assigned.
- atp c ATP C10H12N5O13P3 [cytosol] + h2o c H2O H2O [cytosol] + cysi L p L Cystine C6H12N2O4S2 [periplasm] => pi c Phosphate [cytosol] + adp c ADP C10H12N5O10P2 [cytosol] + h c H+ [cytosol] + cysi L c L Cystine C6H12N2O4S2 [cytosol]. atp c+h2o c+cysi L p→adp c+h c+pi c+cysi L c (EC 3.6.3.21), no gene assigned.
- fe3 p Iron (Fe3+) [periplasm] + atp c ATP C10H12N5O13P3 [cytosol] + h2o c H2O H2O [cytosol] => pi c Phosphate [cytosol] + adp c ADP C10H12N5O10P2 [cytosol] + h c H+ [cytosol] + fe3 c Iron (Fe3+) [cytosol]. atp c+h2o c+fe3 p→adp c+fe3 c+h c+pi c (EC 3.6.3.30), no gene assigned.
- fe3 c Iron (Fe3+) [cytosol] => fe3 e Iron (Fe3+) [extracellular space]. fe3 e←fe3 c, no gene assigned.
- fe3 e Iron (Fe3+) [extracellular space] <=> fe3_e_Iron (Fe3+)_Fe [outside]. fe3_e⇌, no gene assigned.
- ala L p L-Alanine [periplasm] + atp c ATP C10H12N5O13P3 [cytosol] + h2o c H2O H2O [cytosol] => pi c Phosphate [cytosol] + adp c ADP C10H12N5O10P2 [cytosol] + h c H+ [cytosol] + ala L c L-Alanine [cytosol]. atp c+h2o c+ala L p→adp c+ala L c+h c+pi c, no gene assigned.
- tcynt e Thiocyanate [extracellular space] => tcynt e Thiocyanate CNS [outside]. tcynt_e⇌, no gene assigned.
- ttdca e Tetradecanoate (n-C14:0) [extracellular space] => ttdca_e_Tetradecanoate (n-C14:0)_C14H27O2 [outside]. ttdca_e⇌, no gene assigned.
- octa e Octanoate (n-C8:0) [extracellular space] => octa_e_Octanoate (n-C8:0)_C8H15O2 [outside]. octa_e⇌, no gene assigned.
- h e H+ [extracellular space] + acnam e N-Acetylneuraminate [extracellular space] => h c H+ [cytosol] + acnam c N-Acetylneuraminate [cytosol]. acnam e+h e→acnam c+h c, no gene assigned.
- butso3 p Butanesulfonate [periplasm] + atp c ATP C10H12N5O13P3 [cytosol] + h2o c H2O H2O [cytosol] => pi c Phosphate [cytosol] + adp c ADP C10H12N5O10P2 [cytosol] + h c H+ [cytosol] + butso3 c Butanesulfonate [cytosol]. atp c+h2o c+butso3 p→adp c+butso3 c+h c+pi c, no gene assigned.
- malttr e Maltotriose C18H32O16 [extracellular space] => malttr_e_Maltotriose C18H32O16_C18H32O16 [outside]. malttr_e⇌, no gene assigned.
- ala L leu L e Ala Leu C9H18N2O3 [extracellular space] => ala_L_leu__L_e_Ala Leu C9H18N2O3_C9H18N2O3 [outside]. ala L leu L e⇌, no gene assigned.
- cbl1 p Cob(I)alamin [periplasm] + atp c ATP C10H12N5O13P3 [cytosol] + h2o c H2O H2O [cytosol] => pi c Phosphate [cytosol] + adp c ADP C10H12N5O10P2 [cytosol] + h c H+ [cytosol] + cbl1 c Cob(I)alamin [cytosol]. atp c+h2o c+cbl1 p→adp c+cbl1 c+h c+pi c (EC 3.6.3.33), no gene assigned.
- h e H+ [extracellular space] + ade e Adenine [extracellular space] => ade c Adenine [cytosol] + h c H+ [cytosol]. ade e+h e→ade c+h c, no gene assigned.
- acolipa p 4-Amino-4-deoxy-L-arabinose modified core oligosaccharide lipid A [periplasm] => acolipa e 4-Amino-4-deoxy-L-arabinose modified core oligosaccharide lipid A [extracellular space]. acolipa p→acolipa e, no gene assigned.